De Novo Triacylglycerol Biosynthesis TG(16:1(9Z)/18:0/18:1(9Z)) (SMP0096007, PW097030)

Organism: Drosophila melanogaster
Category: Metabolic

Summary:
A triglyceride (TG, triacylglycerol, TAG, or triacylglyceride) is an ester derived from glycerol and three fatty acids. Triglycerides are the main constituents of body fat in humans and other animals, as well as vegetable fat (Wikipedia). De novo biosynthesis of triglycerides is also known as the phosphatidic acid pathway. All membrane-localized enzymes are coloured dark green in the image. First, dihydroxyacetone phosphate (or glycerone phosphate) from glycolysis is used by the cytoplasmic enzyme glycerol-3-phosphate dehydrogenase [NAD(+)] to synthesize sn-glycerol 3-phosphate. Second, the mitochondrial outer membrane enzyme glycerol-3-phosphate acyltransferase esterifies an acyl-group to the sn-1 position of sn-glycerol 3-phosphate to form 1-acyl-sn-glycerol 3-phosphate (lysophosphatidic acid or LPA). The next three steps are localized to the endoplasmic reticulum membrane. The enzyme 1-acyl-sn-glycerol-3-phosphate acyltransferase converts LPA into phosphatidic acid (1,2-diacyl-sn-glycerol 3-phosphate) by esterifying an acyl-group to the sn-2 position of the glycerol backbone. Next, phosphatidate phosphatase catalyzes the conversion of phosphatidic acid into diacylglycerol. Last, the enzyme diacylglycerol O-acyltransferase synthesizes triacylglycerol from diacylglycerol and a fatty acyl-CoA.

Proteins:
Putative phosphatidate phosphatase (wun, Q9V576); BcDNA.GH07066 (mino, Q9Y137); O-acyltransferase (CG8112, Q8MYW9); 1-acyl-sn-glycerol-3-phosphate acyltransferase (Agpat1, Q9VYJ4); Glycerol-3-phosphate dehydrogenase [NAD(+)], cytoplasmic (Gpdh, Q9VML0)

Metabolites:
Coenzyme A; DG(16:1(9Z)/18:0/0:0); Dihydroxyacetone phosphate; Glycerol 3-phosphate; Hydrogen Ion; LPA(16:1(9Z)/0:0); NAD; NADH; Oleoyl-CoA; PA(16:1(9Z)/18:0); Palmitoleyl-CoA; Phosphate; Stearoyl-CoA; TG(16:1(9Z)/18:0/18:1(9Z))[iso6]; Water

Reactions:
1. NADH + Dihydroxyacetone phosphate + Hydrogen Ion => NAD + Glycerol 3-phosphate; enzyme: Glycerol-3-phosphate dehydrogenase [NAD(+)], cytoplasmic (Gpdh)
2. Palmitoleyl-CoA + Glycerol 3-phosphate => Coenzyme A + LPA(16:1(9Z)/0:0); enzyme: BcDNA.GH07066 (mino)
3. Transport: LPA(16:1(9Z)/0:0) [Mitochondrial Outer Membrane] => LPA(16:1(9Z)/0:0) [Endoplasmic Reticulum Membrane]
4. Stearoyl-CoA + LPA(16:1(9Z)/0:0) => Coenzyme A + PA(16:1(9Z)/18:0); enzyme: 1-acyl-sn-glycerol-3-phosphate acyltransferase (Agpat1)
5. PA(16:1(9Z)/18:0) + Water => Phosphate + DG(16:1(9Z)/18:0/0:0); enzyme: Phosphatidate phosphatase (wun)
6. Oleoyl-CoA + DG(16:1(9Z)/18:0/0:0) => Coenzyme A + TG(16:1(9Z)/18:0/18:1(9Z))[iso6]; enzyme: O-acyltransferase (CG8112)

Linked pathways:
Glycolysis via Dihydroxyacetone phosphate